Cyanoamino acid metabolism - Curtobacterium sp. C1
KEGG pathway curz00460
Organism: Curtobacterium sp. C1 (Prokaryotes > Bacteria > Actinomycetota > Curtobacterium)
Projected from a reference pathway through KEGG orthologs, so not all of it need apply to this organism.
Only part of this genome's gene assignments is listed here.
Class: Metabolism > Metabolism of other amino acids

## Reactions
- 3-Cyano-L-alanine => gamma-Glutamyl-beta-cyanoalanine. 3-Cyano-L-alanine + L-Glutamate <=> gamma-Glutamyl-beta-cyanoalanine + H2O (R03970, EC 2.3.2.2). Catalysed by gamma-glutamyltranspeptidase / glutathione hydrolase: LQK89_01150.
- 3-Aminopropiononitrile => gamma-Glutamyl-beta-aminopropiononitrile. 3-Aminopropiononitrile + L-Glutamate <=> gamma-Glutamyl-beta-aminopropiononitrile + H2O (R03971, EC 2.3.2.2). Catalysed by gamma-glutamyltranspeptidase / glutathione hydrolase: LQK89_01150.
- Dhurrin => (S)-4-Hydroxymandelonitrile. Dhurrin + H2O <=> (S)-4-Hydroxymandelonitrile + beta-D-Glucose (R10035, EC 3.2.1.21). Catalysed by beta-glucosidase: LQK89_01990.
- Prunasin => Mandelonitrile. Prunasin + H2O <=> Mandelonitrile + D-Glucose (R02558, EC 3.2.1.21). Catalysed by beta-glucosidase: LQK89_01990.
- Amygdalin => Prunasin. Prunasin + D-Glucose <=> Amygdalin + H2O (R02985, EC 3.2.1.21). Catalysed by beta-glucosidase: LQK89_01990.
- Lotaustralin => (2R)-2-Hydroxy-2-methylbutanenitrile. Lotaustralin + H2O <=> (2R)-2-Hydroxy-2-methylbutanenitrile + beta-D-Glucose (R10039, EC 3.2.1.21). Catalysed by beta-glucosidase: LQK89_01990.
- Linamarin => Acetone cyanohydrin. Linamarin + H2O <=> Acetone cyanohydrin + beta-D-Glucose (R10040, EC 3.2.1.21). Catalysed by beta-glucosidase: LQK89_01990.
